Nitrotoluene degradation - Pseudomonas fluorescens A506
KEGG pathway pfc00633
Organism: Pseudomonas fluorescens A506 (Prokaryotes > Bacteria > other Gammaproteobacteria > Pseudomonas)
Derived from the reference map by orthology, which does not show that the pathway is active here.
Class: Metabolism > Xenobiotics biodegradation and metabolism

[Reactions]
Trinitrotoluene => 4-Hydroxylamino-2,6-dinitrotoluene. Trinitrotoluene + 2 NADPH + 2 H+ <=> 4-Hydroxylamino-2,6-dinitrotoluene + 2 NADP+ + H2O (R08014, EC 1.-.-.-). Catalysed by N-ethylmaleimide reductase: nemA (PflA506_2171), PflA506_2275, PflA506_3600.
Trinitrotoluene => 4-Hydroxylamino-2,6-dinitrotoluene. Trinitrotoluene + 2 NADH + 2 H+ <=> 4-Hydroxylamino-2,6-dinitrotoluene + 2 NAD+ + H2O (R08017, EC 1.-.-.-). Catalysed by N-ethylmaleimide reductase: nemA, PflA506_2275, PflA506_3600.
Trinitrotoluene => 2-Hydroxylamino-4,6-dinitrotoluene. Trinitrotoluene + 2 NADH + 2 H+ <=> 2-Hydroxylamino-4,6-dinitrotoluene + 2 NAD+ + H2O (R08042, EC 1.-.-.-). Catalysed by N-ethylmaleimide reductase: nemA, PflA506_2275, PflA506_3600.
